Cardiolipin Biosynthesis CL(18:3(9Z,12Z,15Z)/20:3(5Z,8Z,11Z)/20:3(8Z,11Z,14Z)/20:5(5Z,8Z,11Z,14Z,17Z)) (SMP0086569, PW087588)

Organism: Caenorhabditis elegans
Category: Metabolic

Description
Cardiolipin (CL) is an important component of the inner mitochondrial membrane where it constitutes about 20% of the total lipid composition. It is essential for the optimal function of numerous enzymes that are involved in mitochondrial energy metabolism (Wikipedia). Cardiolipin biosynthesis occurs mainly in the mitochondria, but there also exists an alternative synthesis route for CDP-diacylglycerol that takes place in the endoplasmic reticulum. This second route may supplement this pathway. All membrane-localized enzymes are coloured dark green in the image. First, dihydroxyacetone phosphate (or glycerone phosphate) from glycolysis is used by the cytosolic enzyme glycerol-3-phosphate dehydrogenase [NAD(+)] to synthesize sn-glycerol 3-phosphate. Second, the mitochondrial outer membrane enzyme glycerol-3-phosphate acyltransferase esterifies an acyl-group to the sn-1 position of sn-glycerol 3-phosphate to form 1-acyl-sn-glycerol 3-phosphate (lysophosphatidic acid or LPA). Third, the enzyme 1-acyl-sn-glycerol-3-phosphate acyltransferase converts LPA into phosphatidic acid (PA or 1,2-diacyl-sn-glycerol 3-phosphate) by esterifying an acyl-group to the sn-2 position of the glycerol backbone. PA is then transferred to the inner mitochondrial membrane to continue cardiolipin synthesis. Fourth, magnesium-dependent phosphatidate cytidylyltransferase catalyzes the conversion of PA into CDP-diacylglycerol. Fifth, CDP-diacylglycerol--glycerol-3-phosphate 3-phosphatidyltransferase synthesizes phosphatidylglycerophosphate (PGP). Sixth, phosphatidylglycerophosphatase and protein-tyrosine phosphatase dephosphorylates PGP to form phosphatidylglycerol (PG). Last, cardiolipin synthase catalyzes the synthesis of cardiolipin by transferring a phosphatidyl group from a second CDP-diacylglycerol to PG.

Steps
1. NADH + Dihydroxyacetone phosphate + Hydrogen Ion => NAD + Glycerol 3-phosphate; catalysed by Glycerol-3-phosphate dehydrogenase [NAD(+)], cytoplasmic (gpdh-2)
2. alpha-Linolenoyl-CoA + Glycerol 3-phosphate => Coenzyme A + LPA(18:3(9Z,12Z,15Z)/0:0); catalysed by Probable glycerol-3-phosphate acyltransferase, mitochondrial (acl-6)
3. Meadoyl-CoA + LPA(18:3(9Z,12Z,15Z)/0:0) => Coenzyme A + PA(18:3(9Z,12Z,15Z)/20:3(5Z,8Z,11Z)); catalysed by Putative 1-acyl-sn-glycerol-3-phosphate acyltransferase acl-1 (acl-1)
4. Transport: PA(18:3(9Z,12Z,15Z)/20:3(5Z,8Z,11Z)) [Mitochondrial Outer Membrane] => PA(18:3(9Z,12Z,15Z)/20:3(5Z,8Z,11Z)) [Mitochondrial Inner Membrane]
5. Cytidine triphosphate + PA(18:3(9Z,12Z,15Z)/20:3(5Z,8Z,11Z)) => CDP-DG(18:3(9Z,12Z,15Z)/20:3(5Z,8Z,11Z)) + Pyrophosphate; catalysed by Phosphatidate cytidylyltransferase (cdgs-1); EC 2.7.7.41
6. CDP-DG(18:3(9Z,12Z,15Z)/20:3(5Z,8Z,11Z)) + Glycerol 3-phosphate => Cytidine monophosphate + PGP(18:3(9Z,12Z,15Z)/20:3(5Z,8Z,11Z)); catalysed by CDP-diacylglycerol--glycerol-3-phosphate 3-phosphatidyltransferase (pgs-1); EC 2.7.8.5
7. Water + PGP(18:3(9Z,12Z,15Z)/20:3(5Z,8Z,11Z)) => PG(18:3(9Z,12Z,15Z)/20:3(5Z,8Z,11Z)) + Phosphate; catalysed by Uncharacterized protein (F13D11.3)
8. PG(18:3(9Z,12Z,15Z)/20:3(5Z,8Z,11Z)) + CDP-DG(20:3(8Z,11Z,14Z)/20:5(5Z,8Z,11Z,14Z,17Z)) => Cytidine monophosphate + CL(18:3(9Z,12Z,15Z)/20:3(5Z,8Z,11Z)/20:3(8Z,11Z,14Z)/20:5(5Z,8Z,11Z,14Z,17Z)); catalysed by Probable cardiolipin synthase (CMP-forming) (crls-1)

Linked pathways
Glycolysis via Dihydroxyacetone phosphate

Proteins
Probable glycerol-3-phosphate dehydrogenase 2 (gpdh-2, P34517); Probable cardiolipin synthase (CMP-forming) (crls-1, O01916); Uncharacterized protein (F13D11.3, Q19388); CDP-diacylglycerol--glycerol-3-phosphate 3-phosphatidyltransferase (pgs-1, Q9BL79); Phosphatidate cytidylyltransferase (cdgs-1, P53439); Putative 1-acyl-sn-glycerol-3-phosphate acyltransferase acl-1 (acl-1, Q93841); Probable glycerol-3-phosphate acyltransferase, mitochondrial (acl-6, Q22949)

Metabolites
CDP-DG(18:3(9Z,12Z,15Z)/20:3(5Z,8Z,11Z)); CDP-DG(20:3(8Z,11Z,14Z)/20:5(5Z,8Z,11Z,14Z,17Z)); CL(18:3(9Z,12Z,15Z)/20:3(5Z,8Z,11Z)/20:3(8Z,11Z,14Z)/20:5(5Z,8Z,11Z,14Z,17Z)); Coenzyme A; Cytidine monophosphate; Cytidine triphosphate; Dihydroxyacetone phosphate; Glycerol 3-phosphate; Hydrogen Ion; LPA(18:3(9Z,12Z,15Z)/0:0); Meadoyl-CoA; NAD; NADH; PA(18:3(9Z,12Z,15Z)/20:3(5Z,8Z,11Z)); PG(18:3(9Z,12Z,15Z)/20:3(5Z,8Z,11Z)); PGP(18:3(9Z,12Z,15Z)/20:3(5Z,8Z,11Z)); Phosphate; Pyrophosphate; Water; alpha-Linolenoyl-CoA